# Metabolic pathways - Cyanobacterium sp. DS4 (part 3 of 4)
KEGG pathway cyd01100
Organism: Cyanobacterium sp. DS4 (Prokaryotes > Bacteria > Cyanobacteriota > Cyanobacterium)
Derived from the reference map by orthology, which does not show that the pathway is active here.
Only part of this genome's gene assignments is listed here.

Further reactions
Phosphoenolpyruvate <=> Oxaloacetate. Orthophosphate + Oxaloacetate <=> H2O + Phosphoenolpyruvate + CO2 (R00345, EC 4.1.1.31). Catalysed by phosphoenolpyruvate carboxylase: ppc (Dongsha4_06525).
Succinate <=> Succinyl-CoA. ATP + Succinate + CoA <=> ADP + Orthophosphate + Succinyl-CoA (R00405, EC 6.2.1.5). Catalysed by succinyl-CoA synthetase beta subunit: Dongsha4_07640.
2-Oxoglutarate + Acetyl-CoA <=> (R)-2-Hydroxybutane-1,2,4-tricarboxylate. Acetyl-CoA + H2O + 2-Oxoglutarate <=> (R)-2-Hydroxybutane-1,2,4-tricarboxylate + CoA (R00271, EC 2.3.3.14). Catalysed by homocitrate synthase NifV: nifV (Dongsha4_16225).
7,8-Dihydroneopterin <=> 6-(Hydroxymethyl)-7,8-dihydropterin. 7,8-Dihydroneopterin <=> Glycolaldehyde + 6-(Hydroxymethyl)-7,8-dihydropterin (R03504, EC 4.1.2.25). Catalysed by 7,8-dihydroneopterin aldolase/epimerase/oxygenase: folB (Dongsha4_03795).
6-(Hydroxymethyl)-7,8-dihydropterin <=> 6-Hydroxymethyl-7,8-dihydropterin diphosphate. ATP + 6-(Hydroxymethyl)-7,8-dihydropterin <=> AMP + 6-Hydroxymethyl-7,8-dihydropterin diphosphate (R03503, EC 2.7.6.3). Catalysed by 2-amino-4-hydroxy-6-hydroxymethyldihydropteridine diphosphokinase: folK (Dongsha4_01685).
6-(Hydroxymethyl)-7,8-dihydropterin <=> Dihydropteroate. 6-(Hydroxymethyl)-7,8-dihydropterin + 4-Aminobenzoate <=> Dihydropteroate + H2O (R03066, EC 2.5.1.15). Catalysed by dihydropteroate synthase: folP (Dongsha4_12945).
6-Hydroxymethyl-7,8-dihydropterin diphosphate <=> Dihydropteroate. 6-Hydroxymethyl-7,8-dihydropterin diphosphate + 4-Aminobenzoate <=> Diphosphate + Dihydropteroate (R03067, EC 2.5.1.15). Catalysed by dihydropteroate synthase: folP.
S-Methyl-5-thio-D-ribose 1-phosphate <=> S-Methyl-5-thio-D-ribulose 1-phosphate (R04420, EC 5.3.1.23). Catalysed by methylthioribose-1-phosphate isomerase: mtnA (Dongsha4_05195).
2,3-Diketo-5-methylthiopentyl-1-phosphate <=> 1,2-Dihydroxy-5-(methylthio)pent-1-en-3-one. 2,3-Diketo-5-methylthiopentyl-1-phosphate + H2O <=> 1,2-Dihydroxy-5-(methylthio)pent-1-en-3-one + Orthophosphate (R07395, EC 3.1.3.77). Catalysed by enolase-phosphatase E1: mtnC (Dongsha4_11775).
1,2-Dihydroxy-5-(methylthio)pent-1-en-3-one <=> 4-Methylthio-2-oxobutanoic acid. 1,2-Dihydroxy-5-(methylthio)pent-1-en-3-one + Oxygen <=> 4-Methylthio-2-oxobutanoic acid + Formate (R07364, EC 1.13.11.54). Catalysed by 1,2-dihydroxy-3-keto-5-methylthiopentene dioxygenase: Dongsha4_12270.
Uroporphyrinogen III <=> Precorrin 2. 2 S-Adenosyl-L-methionine + Uroporphyrinogen III <=> 2 S-Adenosyl-L-homocysteine + Precorrin 2 (R03194, EC 2.1.1.107). Catalysed by uroporphyrin-III C-methyltransferase: cobA (Dongsha4_10785), cobA (Dongsha4_15930).
Cobalt-factor III <=> Cobalt-precorrin 4. S-Adenosyl-L-methionine + Cobalt-factor III + Reduced acceptor <=> S-Adenosyl-L-homocysteine + Cobalt-precorrin 4 + Acceptor (R11580, EC 2.1.1.272). Catalysed by cobalt-precorrin 5A hydrolase / cobalt-factor III methyltransferase / precorrin-3B C17-methyltransferase: cobJ (Dongsha4_01065).
Cobalt-precorrin 4 <=> Cobalt-precorrin 5A. Cobalt-precorrin 4 + S-Adenosyl-L-methionine <=> Cobalt-precorrin 5A + S-Adenosyl-L-homocysteine (R05810, EC 2.1.1.271). Catalysed by precorrin-4/cobalt-precorrin-4 C11-methyltransferase: cobM (Dongsha4_10990).
Cobalt-precorrin 5A <=> Cobalt-precorrin 5B. Cobalt-precorrin 5A + H2O <=> Cobalt-precorrin 5B + Acetaldehyde (R07772, EC 3.7.1.12). Catalysed by cobalt-precorrin 5A hydrolase / cobalt-factor III methyltransferase / precorrin-3B C17-methyltransferase: cobJ.
Cobalt-precorrin 5B <=> Cobalt-precorrin 6. Cobalt-precorrin 5B + S-Adenosyl-L-methionine <=> Cobalt-precorrin 6 + S-Adenosyl-L-homocysteine (R07773, EC 2.1.1.195). Catalysed by cobalt-precorrin-5B (C1)-methyltransferase: cbiD (Dongsha4_14635).
Cobalt-dihydro-precorrin 6 <=> Cobalt-precorrin 7. Cobalt-dihydro-precorrin 6 + S-Adenosyl-L-methionine <=> Cobalt-precorrin 7 + S-Adenosyl-L-homocysteine + CO2 (R07774, EC 2.1.1.196). Catalysed by precorrin-6B C5,15-methyltransferase / cobalt-precorrin-6B C5,C15-methyltransferase: cbiE (Dongsha4_15115).
Cobalt-precorrin 7 <=> Cobalt-precorrin 8. Cobalt-precorrin 7 + S-Adenosyl-L-methionine <=> Cobalt-precorrin 8 + S-Adenosyl-L-homocysteine (R07775, EC 2.1.1.289). Catalysed by precorrin-6B C5,15-methyltransferase / cobalt-precorrin-6B C5,C15-methyltransferase: cbiE.
15-cis-Phytoene <=> 15,9'-dicis-Phytofluene. 15-cis-Phytoene + Plastoquinone <=> 15,9'-dicis-Phytofluene + Plastoquinol (R09653, EC 1.3.5.5). Catalysed by 15-cis-phytoene desaturase: pds (Dongsha4_13435).
15,9'-dicis-Phytofluene <=> 9,15,9'-tricis-zeta-Carotene. 15,9'-dicis-Phytofluene + Plastoquinone <=> 9,15,9'-tricis-zeta-Carotene + Plastoquinol (R09654, EC 1.3.5.5). Catalysed by 15-cis-phytoene desaturase: pds.
9,9'-dicis-zeta-Carotene <=> 7,9,9'-tricis-Neurosporene. 9,9'-dicis-zeta-Carotene + Quinone <=> 7,9,9'-tricis-Neurosporene + Hydroquinone (R09656, EC 1.3.5.6). Catalysed by zeta-carotene desaturase: zds (Dongsha4_03245).
7,9,9'-tricis-Neurosporene <=> 7,9,7',9'-tetracis-Lycopene. 7,9,9'-tricis-Neurosporene + Quinone <=> 7,9,7',9'-tetracis-Lycopene + Hydroquinone (R09658, EC 1.3.5.6). Catalysed by zeta-carotene desaturase: zds.
7,9,7',9'-tetracis-Lycopene <=> Lycopene (R07512, EC 5.2.1.13). Catalysed by prolycopene isomerase: crtH (Dongsha4_07645).
all-trans-Phytofluene <=> all-trans-zeta-Carotene. all-trans-Phytofluene + Acceptor <=> all-trans-zeta-Carotene + Reduced acceptor (R04787, EC 1.3.5.5). Catalysed by 15-cis-phytoene desaturase: pds.
all-trans-zeta-Carotene <=> all-trans-Neurosporene. all-trans-zeta-Carotene + Reduced acceptor + Oxygen <=> all-trans-Neurosporene + 2 H2O + Acceptor (R04798, EC 1.3.5.6). Catalysed by zeta-carotene desaturase: zds.
all-trans-Neurosporene <=> Lycopene. all-trans-Neurosporene + Reduced acceptor + Oxygen <=> Lycopene + Acceptor + 2 H2O (R04800, EC 1.3.5.6). Catalysed by zeta-carotene desaturase: zds.
(S)-2-Hydroxyglutarate <=> 2-Oxoglutarate. (S)-2-Hydroxyglutarate + Quinone <=> 2-Oxoglutarate + Hydroquinone (R12217, EC 1.1.5.13). Catalysed by (S)-2-hydroxyglutarate dehydrogenase: lhgO (Dongsha4_13930).
Isochorismate <=> 2-Succinyl-5-enolpyruvyl-6-hydroxy-3-cyclohexene-1-carboxylate. Isochorismate + 2-Oxoglutarate <=> 2-Succinyl-5-enolpyruvyl-6-hydroxy-3-cyclohexene-1-carboxylate + CO2 (R08165, EC 2.2.1.9). Catalysed by 2-succinyl-5-enolpyruvyl-6-hydroxy-3-cyclohexene-1-carboxylate synthase: menD (Dongsha4_15025).
(1R,6R)-6-Hydroxy-2-succinylcyclohexa-2,4-diene-1-carboxylate <=> 2-Succinylbenzoate. 2-Succinylbenzoate + H2O <=> (1R,6R)-6-Hydroxy-2-succinylcyclohexa-2,4-diene-1-carboxylate (R04031, EC 4.2.1.113). Catalysed by o-succinylbenzoate synthase: menC (Dongsha4_18180).
2-Succinylbenzoyl-CoA <=> 1,4-Dihydroxy-2-naphthoyl-CoA. 2-Succinylbenzoyl-CoA <=> 1,4-Dihydroxy-2-naphthoyl-CoA + H2O (R07263, EC 4.1.3.36). Catalysed by naphthoate synthase: menB (Dongsha4_13840).
2-Carboxy-1,4-naphthoquinone + Phytyl diphosphate <=> 2-Phytyl-1,4-naphthoquinone. Phytyl diphosphate + 2-Carboxy-1,4-naphthoquinone <=> 2-Phytyl-1,4-naphthoquinone + Diphosphate + CO2 (R12255, EC 2.5.1.130). Catalysed by 2-carboxy-1,4-naphthoquinone phytyltransferase: menA (Dongsha4_10835).
Demethylphylloquinol <=> Phylloquinol. Demethylphylloquinol + S-Adenosyl-L-methionine <=> Phylloquinol + S-Adenosyl-L-homocysteine (R04994, EC 2.1.1.329). Catalysed by demethylphylloquinol methyltransferase: ubiE (Dongsha4_08145).
Precorrin 3B <=> Precorrin 4. S-Adenosyl-L-methionine + Precorrin 3B <=> S-Adenosyl-L-homocysteine + Precorrin 4 (R05180, EC 2.1.1.131). Catalysed by cobalt-precorrin 5A hydrolase / cobalt-factor III methyltransferase / precorrin-3B C17-methyltransferase: cobJ.
Precorrin 4 <=> Precorrin 5. S-Adenosyl-L-methionine + Precorrin 4 <=> S-Adenosyl-L-homocysteine + Precorrin 5 (R05181, EC 2.1.1.133). Catalysed by precorrin-4/cobalt-precorrin-4 C11-methyltransferase: cobM.
Precorrin 6Y <=> Precorrin 8X. 2 S-Adenosyl-L-methionine + Precorrin 6Y <=> 2 S-Adenosyl-L-homocysteine + Precorrin 8X + CO2 (R05149, EC 2.1.1.132). Catalysed by precorrin-6B C5,15-methyltransferase / cobalt-precorrin-6B C5,C15-methyltransferase: cbiE.
Hydrogenobyrinate a,c diamide <=> Cob(II)yrinate a,c diamide. Hydrogenobyrinate a,c diamide + Cobalt ion + ATP + H2O <=> Cob(II)yrinate a,c diamide + Orthophosphate + ADP + H+ (R05227, EC 6.6.1.2). Catalysed by cobaltochelatase CobN: cobN (Dongsha4_14025).
UDP-N-acetyl-alpha-D-glucosamine <=> UDP-3-O-(3-hydroxytetradecanoyl)-N-acetylglucosamine. (3R)-3-Hydroxytetradecanoyl-[acyl-carrier protein] + UDP-N-acetyl-alpha-D-glucosamine <=> Acyl-carrier protein + UDP-3-O-(3-hydroxytetradecanoyl)-N-acetylglucosamine (R04567, EC 2.3.1.129). Catalysed by UDP-N-acetylglucosamine acyltransferase: lpxA (Dongsha4_17130).
UDP-3-O-(3-hydroxytetradecanoyl)-N-acetylglucosamine <=> UDP-3-O-(3-hydroxytetradecanoyl)-D-glucosamine. UDP-3-O-(3-hydroxytetradecanoyl)-N-acetylglucosamine + H2O <=> UDP-3-O-(3-hydroxytetradecanoyl)-D-glucosamine + Acetate (R04587, EC 3.5.1.108). Catalysed by UDP-3-O-[3-hydroxymyristoyl] N-acetylglucosamine deacetylase: lpxC (Dongsha4_08410).
UDP-3-O-(3-hydroxytetradecanoyl)-D-glucosamine <=> UDP-2,3-bis(3-hydroxytetradecanoyl)glucosamine. UDP-3-O-(3-hydroxytetradecanoyl)-D-glucosamine + (3R)-3-Hydroxytetradecanoyl-[acyl-carrier protein] <=> UDP-2,3-bis(3-hydroxytetradecanoyl)glucosamine + Acyl-carrier protein (R04550, EC 2.3.1.191). Catalysed by UDP-3-O-[3-hydroxymyristoyl] glucosamine N-acyltransferase: lpxD (Dongsha4_14140).
UDP-2,3-bis(3-hydroxytetradecanoyl)glucosamine + Lipid X <=> Lipid A disaccharide. UDP-2,3-bis(3-hydroxytetradecanoyl)glucosamine + Lipid X <=> UDP + Lipid A disaccharide (R04606, EC 2.4.1.182). Catalysed by lipid-A-disaccharide synthase: lpxB (Dongsha4_08905).
2-Phosphoglycolate <=> Glycolate. 2-Phosphoglycolate + H2O <=> Glycolate + Orthophosphate (R01334, EC 3.1.3.18). Catalysed by phosphoglycolate phosphatase: Dongsha4_02480.
Glycolate + Oxygen <=> Glyoxylate + Hydrogen peroxide (R00475, EC 1.1.3.15). Catalysed by glycolate dehydrogenase FAD-linked subunit: glcD (Dongsha4_14090).
D-Glycerate <=> 3-Phospho-D-glycerate. ATP + D-Glycerate <=> ADP + 3-Phospho-D-glycerate (R01514, EC 2.7.1.31). Catalysed by D-glycerate 3-kinase: Dongsha4_12320.
3-Hydroxyglutaryl-[acp] methyl ester <=> Enoylglutaryl-[acp] methyl ester. 3-Hydroxyglutaryl-[acp] methyl ester <=> Enoylglutaryl-[acp] methyl ester + H2O (R10117, EC 4.2.1.59). Catalysed by 3-hydroxyacyl-[acyl-carrier-protein] dehydratase: fabZ.
Enoylglutaryl-[acp] methyl ester <=> Glutaryl-[acp] methyl ester. Enoylglutaryl-[acp] methyl ester + NADPH + H+ <=> Glutaryl-[acp] methyl ester + NADP+ (R10118, EC 1.3.1.10). Catalysed by enoyl-[acyl-carrier protein] reductase I: fabI.
3-Hydroxypimeloyl-[acp] methyl ester <=> Enoylpimeloyl-[acp] methyl ester. 3-Hydroxypimeloyl-[acp] methyl ester <=> Enoylpimeloyl-[acp] methyl ester + H2O (R10121, EC 4.2.1.59). Catalysed by 3-hydroxyacyl-[acyl-carrier-protein] dehydratase: fabZ.
Enoylpimeloyl-[acp] methyl ester <=> Pimeloyl-[acyl-carrier protein] methyl ester. Enoylpimeloyl-[acp] methyl ester + NADPH + H+ <=> Pimeloyl-[acyl-carrier protein] methyl ester + NADP+ (R10122, EC 1.3.1.10). Catalysed by enoyl-[acyl-carrier protein] reductase I: fabI.
GTP <=> 2,5-Diamino-6-(5-phospho-D-ribosylamino)pyrimidin-4(3H)-one. GTP + 4 H2O <=> Formate + 2,5-Diamino-6-(5-phospho-D-ribosylamino)pyrimidin-4(3H)-one + 2 Orthophosphate (R00425, EC 3.5.4.25). Catalysed by 3,4-dihydroxy 2-butanone 4-phosphate synthase / GTP cyclohydrolase II: ribA (Dongsha4_08280).
2,5-Diamino-6-(5-phospho-D-ribosylamino)pyrimidin-4(3H)-one <=> 5-Amino-6-(5'-phosphoribosylamino)uracil. 2,5-Diamino-6-(5-phospho-D-ribosylamino)pyrimidin-4(3H)-one + H2O <=> 5-Amino-6-(5'-phosphoribosylamino)uracil + Ammonia (R03459, EC 3.5.4.26). Catalysed by diaminohydroxyphosphoribosylaminopyrimidine deaminase / 5-amino-6-(5-phosphoribosylamino)uracil reductase: ribD (Dongsha4_02115).
5-Amino-6-(5'-phosphoribosylamino)uracil <=> 5-Amino-6-(5'-phospho-D-ribitylamino)uracil. 5-Amino-6-(5'-phospho-D-ribitylamino)uracil + NADP+ <=> 5-Amino-6-(5'-phosphoribosylamino)uracil + NADPH + H+ (R03458, EC 1.1.1.193). Catalysed by diaminohydroxyphosphoribosylaminopyrimidine deaminase / 5-amino-6-(5-phosphoribosylamino)uracil reductase: ribD.
D-Ribulose 5-phosphate <=> L-3,4-Dihydroxybutan-2-one 4-phosphate. D-Ribulose 5-phosphate <=> L-3,4-Dihydroxybutan-2-one 4-phosphate + Formate (R07281, EC 4.1.99.12). Catalysed by 3,4-dihydroxy 2-butanone 4-phosphate synthase / GTP cyclohydrolase II: ribA.
5-Amino-6-(1-D-ribitylamino)uracil + L-3,4-Dihydroxybutan-2-one 4-phosphate <=> 6,7-Dimethyl-8-(D-ribityl)lumazine. 5-Amino-6-(1-D-ribitylamino)uracil + L-3,4-Dihydroxybutan-2-one 4-phosphate <=> 6,7-Dimethyl-8-(D-ribityl)lumazine + 2 H2O + Orthophosphate (R04457, EC 2.5.1.78). Catalysed by 6,7-dimethyl-8-ribityllumazine synthase: ribH (Dongsha4_06855).
Aminoimidazole ribotide <=> 4-Amino-2-methyl-5-(phosphooxymethyl)pyrimidine. Aminoimidazole ribotide + S-Adenosyl-L-methionine <=> 4-Amino-2-methyl-5-(phosphooxymethyl)pyrimidine + 5'-Deoxyadenosine + L-Methionine + Formate + CO (R03472, EC 4.1.99.17). Catalysed by phosphomethylpyrimidine synthase: thiC (Dongsha4_06020).
L-Homoserine <=> O-Phospho-L-homoserine. ATP + L-Homoserine <=> ADP + O-Phospho-L-homoserine (R01771, EC 2.7.1.39). Catalysed by homoserine kinase: thrB (Dongsha4_04310).
L-Homocysteine <=> L-Methionine. 5-Methyltetrahydrofolate + L-Homocysteine <=> Tetrahydrofolate + L-Methionine (R00946, EC 2.1.1.13). Catalysed by 5-methyltetrahydrofolate--homocysteine methyltransferase: metH (Dongsha4_14440).
(Z)-But-2-ene-1,2,3-tricarboxylate <=> (2S,3R)-3-Hydroxybutane-1,2,3-tricarboxylate. (2S,3R)-3-Hydroxybutane-1,2,3-tricarboxylate <=> (Z)-But-2-ene-1,2,3-tricarboxylate + H2O (R04425, EC 4.2.1.99). Catalysed by aconitate hydratase 2 / 2-methylisocitrate dehydratase: acnB.
Enzyme N6-(dihydrolipoyl)lysine <=> Enzyme N6-(lipoyl)lysine. Enzyme N6-(dihydrolipoyl)lysine + NAD+ <=> Enzyme N6-(lipoyl)lysine + NADH + H+ (R07618, EC 1.8.1.4). Catalysed by dihydrolipoyl dehydrogenase: lpdA.
D-Mannose 1-phosphate <=> GDP-mannose. GTP + D-Mannose 1-phosphate <=> Diphosphate + GDP-mannose (R00885, EC 2.7.7.13). Catalysed by mannose-1-phosphate guanylyltransferase: Dongsha4_05945.
Coenzyme M 7-mercaptoheptanoylthreonine-phosphate heterodisulfide <=> Coenzyme B + Coenzyme M. Coenzyme B + Coenzyme M + 2 Oxidized ferredoxin <=> Coenzyme M 7-mercaptoheptanoylthreonine-phosphate heterodisulfide + 2 Reduced ferredoxin + 2 H+ (R11931, EC 1.8.7.3). Catalysed by heterodisulfide reductase subunit B2: Dongsha4_08945; heterodisulfide reductase subunit C2: Dongsha4_08950.
Coenzyme M 7-mercaptoheptanoylthreonine-phosphate heterodisulfide <=> Coenzyme B + Coenzyme M. Coenzyme B + Coenzyme M + 2 Coenzyme F420 + 2 Reduced ferredoxin + 2 H+ <=> Coenzyme M 7-mercaptoheptanoylthreonine-phosphate heterodisulfide + 2 Reduced coenzyme F420 + 2 Oxidized ferredoxin (R11928, EC 1.8.98.4). Catalysed by heterodisulfide reductase subunit B2: Dongsha4_08945; heterodisulfide reductase subunit C2: Dongsha4_08950.
Coenzyme M 7-mercaptoheptanoylthreonine-phosphate heterodisulfide <=> Coenzyme B + Coenzyme M. Coenzyme B + Coenzyme M + 2 Reduced ferredoxin + 2 H+ <=> Coenzyme M 7-mercaptoheptanoylthreonine-phosphate heterodisulfide + 2 Oxidized ferredoxin + 2 Hydrogen (R11943, EC 1.8.98.5). Catalysed by heterodisulfide reductase subunit B2: Dongsha4_08945; heterodisulfide reductase subunit C2: Dongsha4_08950.
Coenzyme M 7-mercaptoheptanoylthreonine-phosphate heterodisulfide <=> Coenzyme B + Coenzyme M. Coenzyme B + Coenzyme M + 2 Reduced ferredoxin + 2 CO2 + 2 H+ <=> Coenzyme M 7-mercaptoheptanoylthreonine-phosphate heterodisulfide + 2 Oxidized ferredoxin + 2 Formate (R11944, EC 1.8.98.6). Catalysed by heterodisulfide reductase subunit B2: Dongsha4_08945; heterodisulfide reductase subunit C2: Dongsha4_08950.
N-Acetyl-L-glutamate <=> N-Acetyl-L-glutamate 5-phosphate. ATP + N-Acetyl-L-glutamate <=> ADP + N-Acetyl-L-glutamate 5-phosphate (R02649, EC 2.7.2.8). Catalysed by acetylglutamate kinase: argB (Dongsha4_10045).
N-Acetyl-L-glutamate 5-phosphate <=> N-Acetyl-L-glutamate 5-semialdehyde. N-Acetyl-L-glutamate 5-semialdehyde + Orthophosphate + NADP+ <=> N-Acetyl-L-glutamate 5-phosphate + NADPH + H+ (R03443, EC 1.2.1.38). Catalysed by N-acetyl-gamma-glutamyl-phosphate reductase: argC (Dongsha4_10795).
Anthraniloyl-CoA <=> 2-Methylquinolin-4-ol. Anthraniloyl-CoA + 2 Malonyl-CoA <=> 2-Methylquinolin-4-ol + 3 CO2 + 3 CoA (R12049, EC 2.3.1.-). Catalysed by acyl carrier protein: acpP (Dongsha4_10090), acpP (Dongsha4_18260).
Indoleglycerol phosphate <=> Indole. Indoleglycerol phosphate <=> Indole + D-Glyceraldehyde 3-phosphate (R02340, EC 4.2.1.20). Catalysed by tryptophan synthase alpha chain: trpA.
3-Methyl-2-oxobutanoic acid <=> 2-Dehydropantoate. 5,10-Methylenetetrahydrofolate + 3-Methyl-2-oxobutanoic acid + H2O <=> Tetrahydrofolate + 2-Dehydropantoate (R01226, EC 2.1.2.11). Catalysed by 3-methyl-2-oxobutanoate hydroxymethyltransferase: panB (Dongsha4_04375).
Pantetheine 4'-phosphate <=> Dephospho-CoA. ATP + Pantetheine 4'-phosphate <=> Diphosphate + Dephospho-CoA (R03035, EC 2.7.7.3). Catalysed by pantetheine-phosphate adenylyltransferase: coaD (Dongsha4_12655).
Nitrogen <=> Ammonia. 16 ATP + Nitrogen + 8 Reduced ferredoxin + 8 H+ + 16 H2O <=> 16 Orthophosphate + 16 ADP + 8 Oxidized ferredoxin + 2 Ammonia + Hydrogen (R05185, EC 1.18.6.1). Catalysed by nitrogenase molybdenum-iron protein alpha chain: nifD (Dongsha4_16255); nitrogenase iron protein NifH: nifH (Dongsha4_16250).
Acetate <=> Acetyl-CoA. ATP + Acetate + CoA <=> AMP + Diphosphate + Acetyl-CoA (R00235, EC 6.2.1.1). Catalysed by acetyl-CoA synthetase: acs (Dongsha4_13095).
10-Formyltetrahydrofolate <=> 5,10-Methenyltetrahydrofolate. 5,10-Methenyltetrahydrofolate + H2O <=> 10-Formyltetrahydrofolate + H+ (R01655, EC 3.5.4.9). Catalysed by methylenetetrahydrofolate dehydrogenase (NADP+) / methenyltetrahydrofolate cyclohydrolase: folD (Dongsha4_01520).
5,10-Methenyltetrahydrofolate <=> 5,10-Methylenetetrahydrofolate. 5,10-Methylenetetrahydrofolate + NADP+ <=> 5,10-Methenyltetrahydrofolate + NADPH (R01220, EC 1.5.1.5). Catalysed by methylenetetrahydrofolate dehydrogenase (NADP+) / methenyltetrahydrofolate cyclohydrolase: folD.
IMP <=> Inosine. IMP + H2O <=> Inosine + Orthophosphate (R01126, EC 3.1.3.5). Catalysed by 5'/3'-nucleotidase: surE (Dongsha4_10900), surE (Dongsha4_13130).
AMP <=> Adenosine. AMP + H2O <=> Adenosine + Orthophosphate (R00183, EC 3.1.3.5). Catalysed by 5'/3'-nucleotidase: surE.
Thiamin monophosphate <=> Thiamine. Thiamin monophosphate + H2O <=> Thiamine + Orthophosphate (R02135, EC 3.1.3.100). Catalysed by ribosome biogenesis GTPase / thiamine phosphate phosphatase: rsgA (Dongsha4_18445).
N-Carbamoyl-L-aspartate <=> (S)-Dihydroorotate. (S)-Dihydroorotate + H2O <=> N-Carbamoyl-L-aspartate (R01993, EC 3.5.2.3). Catalysed by dihydroorotase: Dongsha4_08085.
Orotate + 5-Phospho-alpha-D-ribose 1-diphosphate <=> Orotidine 5'-phosphate. Orotidine 5'-phosphate + Diphosphate <=> Orotate + 5-Phospho-alpha-D-ribose 1-diphosphate (R01870, EC 2.4.2.10). Catalysed by orotate phosphoribosyltransferase: pyrE (Dongsha4_09085).
Orotidine 5'-phosphate <=> UMP. Orotidine 5'-phosphate <=> UMP + CO2 (R00965, EC 4.1.1.23). Catalysed by orotidine-5'-phosphate decarboxylase: pyrF (Dongsha4_17105).
5-Amino-6-(1-D-ribitylamino)uracil <=> 5-Amino-5-(4-hydroxybenzyl)-6-(D-ribitylimino)-5,6-dihydrouracil. 5-Amino-6-(1-D-ribitylamino)uracil + L-Tyrosine + S-Adenosyl-L-methionine <=> 5-Amino-5-(4-hydroxybenzyl)-6-(D-ribitylimino)-5,6-dihydrouracil + Iminoglycine + L-Methionine + 5'-Deoxyadenosine (R12161, EC 2.5.1.147). Catalysed by 5-amino-6-(D-ribitylamino)uracil---L-tyrosine 4-hydroxyphenyl transferase: cofH (Dongsha4_05025).
L-Serine <=> O-Acetyl-L-serine. L-Serine + Acetyl-CoA <=> O-Acetyl-L-serine + CoA (R00586, EC 2.3.1.30). Catalysed by serine O-acetyltransferase: cysE (Dongsha4_04905), cysE (Dongsha4_16230).
Sedoheptulose 7-phosphate <=> D-glycero-beta-D-manno-Heptose 7-phosphate (R05645, EC 5.3.1.28). Catalysed by D-sedoheptulose 7-phosphate isomerase: gmhA (Dongsha4_04060).
(R)-Pantoate + beta-Alanine <=> Pantothenate. ATP + (R)-Pantoate + beta-Alanine <=> AMP + Diphosphate + Pantothenate (R02473, EC 6.3.2.1). Catalysed by pantoate ligase / CMP/dCMP kinase: panC (Dongsha4_10645).
O-Phospho-L-homoserine <=> L-Threonine. O-Phospho-L-homoserine + H2O <=> L-Threonine + Orthophosphate (R01466, EC 4.2.3.1). Catalysed by threonine synthase: thrC (Dongsha4_05205), thrC (Dongsha4_10290).
Dephospho-CoA <=> CoA. ATP + Dephospho-CoA <=> ADP + CoA (R00130, EC 2.7.1.24). Catalysed by dephospho-CoA kinase: coaE (Dongsha4_01385).
8-Amino-7-(carboxyamino)nonanoate <=> Dethiobiotin. 8-Amino-7-(carboxyamino)nonanoate + ATP <=> Dethiobiotin + ADP + Orthophosphate (R12934, EC 6.3.3.3). Catalysed by dethiobiotin synthetase: bioD.
L-Histidine <=> Hercynine. L-Histidine + 3 S-Adenosyl-L-methionine + H+ <=> Hercynine + 3 S-Adenosyl-L-homocysteine (R01169, EC 2.1.1.44). Catalysed by L-histidine Nalpha-methyltransferase: egtD (Dongsha4_05085).
GDP-mannose <=> GDP-4-dehydro-6-deoxy-D-mannose. GDP-mannose <=> GDP-4-dehydro-6-deoxy-D-mannose + H2O (R00888, EC 4.2.1.47). Catalysed by GDPmannose 4,6-dehydratase: gmd (Dongsha4_00465).
UDP-alpha-D-galactose <=> UDP-glucose. UDP-glucose <=> UDP-alpha-D-galactose (R00291, EC 5.1.3.2). Catalysed by UDP-glucose 4-epimerase: galE (Dongsha4_02235).
(S)-1-Pyrroline-5-carboxylate <=> L-Proline. L-Proline + NAD+ <=> (S)-1-Pyrroline-5-carboxylate + NADH + H+ (R01248, EC 1.5.1.2). Catalysed by pyrroline-5-carboxylate reductase: proC.
GMP <=> Guanosine. GMP + H2O <=> Guanosine + Orthophosphate (R01227, EC 3.1.3.5). Catalysed by 5'/3'-nucleotidase: surE.
Sedoheptulose 7-phosphate <=> D-glycero-alpha-D-manno-Heptose 7-phosphate (R09769, EC 5.3.1.28). Catalysed by D-sedoheptulose 7-phosphate isomerase: gmhA.
1,6-Anhydro-N-acetyl-beta-muramate <=> N-Acetylmuramic acid 6-phosphate. ATP + 1,6-Anhydro-N-acetyl-beta-muramate + H2O <=> ADP + N-Acetylmuramic acid 6-phosphate (R12755, EC 2.7.1.170). Catalysed by anhydro-N-acetylmuramic acid kinase: Dongsha4_08340.
3-Phospho-D-glycerate <=> 3-Phosphonooxypyruvate. 3-Phospho-D-glycerate + NAD+ <=> 3-Phosphonooxypyruvate + NADH + H+ (R01513, EC 1.1.1.95). Catalysed by D-3-phosphoglycerate dehydrogenase / 2-oxoglutarate reductase: serA (Dongsha4_03435).
L-Arogenate <=> L-Phenylalanine. L-Arogenate <=> L-Phenylalanine + H2O + CO2 (R00691, EC 4.2.1.51). Catalysed by prephenate dehydratase: pheA.
N-Acylsphingosine <=> Glucosylceramide. UDP-glucose + N-Acylsphingosine <=> UDP + Glucosylceramide (R01497, EC 2.4.1.80). Catalysed by ceramide glucosyltransferase: hpnI (Dongsha4_14285).
gamma-L-Glutamyl-L-cysteine <=> Glutathione. ATP + gamma-L-Glutamyl-L-cysteine + Glycine <=> ADP + Orthophosphate + Glutathione (R00497, EC 6.3.2.3). Catalysed by glutathione synthase: gshB (Dongsha4_10010).
Starch <=> D-Glucose 1-phosphate. Starch + Orthophosphate <=> Amylose + D-Glucose 1-phosphate (R02111, EC 2.4.1.1). Catalysed by glycogen phosphorylase: Dongsha4_10385; 4-alpha-glucanotransferase: malQ (Dongsha4_09690).
UDP-N-acetyl-alpha-D-glucosamine <=> UDP-N-acetyl-D-mannosamine (R00420, EC 5.1.3.14). Catalysed by UDP-N-acetylglucosamine 2-epimerase (non-hydrolysing): wecB (Dongsha4_06200).
Ubiquinone + NADH + H+ => Ubiquinol + NAD+. Ubiquinone + NADH + H+ + 4 H+ <=> Ubiquinol + NAD+ + 4 H+ (R11945, EC 7.1.1.2). Catalysed by NAD(P)H-quinone oxidoreductase subunit 1: nuoH (Dongsha4_14180); NAD(P)H-quinone oxidoreductase subunit 3: ndhC (Dongsha4_07000); NAD(P)H-quinone oxidoreductase subunit 4L: nuoK (Dongsha4_04525); NAD(P)H-quinone oxidoreductase subunit 5: Dongsha4_13870; NAD(P)H-quinone oxidoreductase subunit K: ndhK (Dongsha4_07005); NAD(P)H-quinone oxidoreductase subunit N: Dongsha4_04765.
Plastoquinone + H2O => Plastoquinol + Oxygen. 2 H2O + 2 Plastoquinone + 4 hn <=> Oxygen + 2 Plastoquinol (R09503, EC 1.10.3.9). Catalysed by photosystem II P680 reaction center D2 protein: psbD (Dongsha4_02035), psbD (Dongsha4_16990).
Reduced plastocyanin + Oxidized ferredoxin => Oxidized plastocyanin + Reduced ferredoxin. Reduced plastocyanin + Oxidized ferredoxin + hn <=> Oxidized plastocyanin + Reduced ferredoxin (R09542, EC 1.97.1.12). Catalysed by photosystem I P700 chlorophyll a apoprotein A1: psaA (Dongsha4_10805); photosystem I P700 chlorophyll a apoprotein A2: psaB (Dongsha4_10810); photosystem I iron-sulfur center: psaC (Dongsha4_00885).
2-Oxoadipate <=> Glutaryl-CoA. 2-Oxoadipate + CoA + NAD+ <=> Glutaryl-CoA + CO2 + NADH + H+ (R01933, EC 1.2.1.-). Catalysed by dihydrolipoyl dehydrogenase: lpdA.
(3R)-3-Hydroxyoctadecanoyl-[acyl-carrier protein] <=> (2E)-Octadecenoyl-[acp]. (3R)-3-Hydroxyoctadecanoyl-[acyl-carrier protein] <=> (2E)-Octadecenoyl-[acp] + H2O (R07764, EC 2.3.1.-, 4.2.1.-). Catalysed by 3-hydroxyacyl-[acyl-carrier-protein] dehydratase: fabZ.
(2E)-Octadecenoyl-[acp] <=> Octadecanoyl-[acyl-carrier protein]. (2E)-Octadecenoyl-[acp] + NADH + H+ <=> Octadecanoyl-[acyl-carrier protein] + NAD+ (R07765, EC 1.3.1.9). Catalysed by enoyl-[acyl-carrier protein] reductase I: fabI.
Methylmalonate <=> (R)-Methylmalonyl-CoA. Methylmalonate + CoA + ATP <=> (R)-Methylmalonyl-CoA + AMP + Diphosphate (R03383, EC 6.2.1.-). Catalysed by malonyl-CoA/methylmalonyl-CoA synthetase: Dongsha4_15970.
L-Glutamate <=> L-Glutamine. L-Glutamine + H2O <=> L-Glutamate + Ammonia (R00256, EC 3.5.1.2, 6.3.5.5). Catalysed by carbamoyl-phosphate synthase large subunit: carB; carbamoyl-phosphate synthase small subunit: carA; phosphoribosylformylglycinamidine synthase subunit PurQ / glutaminase: purQ.
L-Glutamate <=> D-Glutamate (R00260, EC 5.1.1.3). Catalysed by glutamate racemase: murI (Dongsha4_01650).
L-Glutamate <=> (S)-1-Pyrroline-5-carboxylate. (S)-1-Pyrroline-5-carboxylate + NAD+ + 2 H2O <=> L-Glutamate + NADH + H+ (R00707, EC 1.2.1.88). Catalysed by RHH-type transcriptional regulator, proline utilization regulon repressor / proline dehydrogenase / delta 1-pyrroline-5-carboxylate dehydrogenase: pruA.
L-erythro-4-Hydroxyglutamate <=> L-1-Pyrroline-3-hydroxy-5-carboxylate. L-1-Pyrroline-3-hydroxy-5-carboxylate + NAD+ + 2 H2O <=> L-erythro-4-Hydroxyglutamate + NADH + H+ (R04444, EC 1.2.1.88). Catalysed by RHH-type transcriptional regulator, proline utilization regulon repressor / proline dehydrogenase / delta 1-pyrroline-5-carboxylate dehydrogenase: pruA.
L-erythro-4-Hydroxyglutamate <=> L-1-Pyrroline-3-hydroxy-5-carboxylate. L-1-Pyrroline-3-hydroxy-5-carboxylate + NADP+ + 2 H2O <=> L-erythro-4-Hydroxyglutamate + NADPH + H+ (R04445, EC 1.2.1.88). Catalysed by RHH-type transcriptional regulator, proline utilization regulon repressor / proline dehydrogenase / delta 1-pyrroline-5-carboxylate dehydrogenase: pruA.
